One subsystem of blankName (saracardoso/Metabolic_Models), a genome-scale metabolic model of Homo sapiens: 8 reactions and 40 genes.

reaction | equation | compartment | EC | gene rule | PMID
MAR07598 | 2-acyl-1-alkyl-sn-glycero-3-phosphate + H2O -> 1-alkyl-2-acylglycerol + Pi | cytosol | 3.1.3.4 | PLPP1 or LPIN2 or PLPPR2 or PLPPR4 or PLPPR3 or LPIN3 or LPIN1 or PLPP2 or PLPP5 or PLPP3 or PLPP4 | -
MAR07600 | 1-alkyl-2-acylglycerol + CDP-choline -> 1-radyl-2-acyl-sn-glycero-3-phosphocholine + CMP + H+ | cytosol | 2.7.8.2 | CHPT1 or CEPT1 | -
MAR07615 | 1-radyl-2-acyl-sn-glycero-3-phosphocholine + H2O -> 1-organyl-2-lyso-sn-glycero-3-phosphocholine + H+ + fatty acid pool | cytosol | 3.1.1.4 | PLA2G10 or PLA2G3 or PLA2G4C or PLA2G4A or PLA2G2D or PLA2G12A or PLA2G5 or PLA2G12B or PLA2G2F or PLA2G4D or PLB1 or PLA2G4F or JMJD7-PLA2G4B or PLA2G1B or PLAAT3 or PLA2G6 or PLA2G2C or PLA2G4E or PLA2G2A or PLA2G2E or PLA2G4B | -
MAR07614 | 1-organyl-2-lyso-sn-glycero-3-phosphocholine + acyl-CoA pool -> 1-radyl-2-acyl-sn-glycero-3-phosphocholine + CoA | cytosol | 2.3.1.23 | LPCAT2 or LPCAT3 or LPCAT1 or LPCAT4 | -
MAR07610 | 1-alkyl-2-acetyl-sn-glycerol + CDP-choline <-> 2-acetyl-1-alkyl-sn-glycero-3-phosphocholine + CMP + H+ | cytosol | 2.7.8.2 | CHPT1 or CEPT1 | -
fatty acyl-CoA reduction | 2 H+ + 2 NADPH + acyl-CoA pool -> CoA + 2 NADP+ + Hydroxy Alkyl Chain | peroxisome | - | FAR2 or FAR1 | -
MAR07602 | 1-(1-alkenyl)-sn-glycero-3-phosphoethanolamine + acyl-CoA pool -> CoA + O-1-alk-1-enyl-2-acyl-sn-glycero-3-phosphoethanolamine | cytosol | 2.3.1.23 | LPCAT2 or LPCAT3 or LPCAT1 or LPCAT4 | -
MAR07603 | H2O + O-1-alk-1-enyl-2-acyl-sn-glycero-3-phosphoethanolamine -> 1-(1-alkenyl)-sn-glycero-3-phosphoethanolamine + H+ + fatty acid pool | cytosol | 3.1.1.4 | PLA2G10 or PLA2G3 or PLA2G4C or PLA2G4A or PLA2G2D or PLA2G12A or PLA2G5 or PLA2G12B or PLA2G2F or PLA2G4D or PLB1 or PLA2G4F or JMJD7-PLA2G4B or PLA2G1B or PLAAT3 or PLA2G6 or PLA2G2C or PLA2G4E or PLA2G2A or PLA2G2E or PLA2G4B | -

Genes: PLPP1, LPIN2, PLPPR2, PLPPR4, PLPPR3, LPIN3, LPIN1, PLPP2, PLPP5, PLPP3, PLPP4, CHPT1, CEPT1, LPCAT2, LPCAT3, LPCAT1, LPCAT4, PLA2G10, PLA2G3, PLA2G4C, PLA2G4A, PLA2G2D, PLA2G12A, PLA2G5, PLA2G12B, PLA2G2F, PLA2G4D, PLB1, PLA2G4F, JMJD7-PLA2G4B, PLA2G1B, PLAAT3, PLA2G6, PLA2G2C, PLA2G4E, PLA2G2A, PLA2G2E, PLA2G4B, FAR2, FAR1

Subsystem: Ether lipid metabolism